One subsystem of pruned_model (marichards/methanococcus), a genome-scale metabolic model of an organism or community that the file does not name: 8 reactions and 5 genes.
The model file names no subsystems; reactions are grouped by the subsystem or pathway that their identifiers have in BiGG, VMH, KEGG or MetaCyc, so a group may be only a fragment of its pathway.

1. 2,3,4,5-Tetrahydrodipicolinate:NADP+ oxidoreductase, EC 1.3.1.26
   H + NADPH + Dihydrodipicolinate → NADP + tetrahydrodipicolinate  (cytosol)
   Genes: fig|267377.1.peg.923

2. Acetyl-CoA:L-2,3,4,5-tetrahydrodipicolinate N2-acetyltransferase, EC 2.3.1.89
   Acetyl-CoA + H2O + tetrahydrodipicolinate → CoA + L-2-Acetamido-6-oxopimelate  (cytosol)
   Genes: fig|267377.1.peg.350

3. Acetyl-L,L-diaminopimelate aminotransferase, EC 2.6.1.-
   L-Glutamate + L-2-Acetamido-6-oxopimelate → 2-Oxoglutarate + N-acetyl-LL-2_6-diaminopimelate  (cytosol)
   Genes: fig|267377.1.peg.1072

4. N6-Acetyl-LL-2,6-diaminoheptanedioate amidohydrolase, EC 3.5.1.47
   H2O + N-acetyl-LL-2_6-diaminopimelate → Acetate + LL-2_6-Diaminopimelate  (cytosol)
   Genes: unknown gene

5. LL-2,6-Diaminoheptanedioate 2-epimerase, EC 5.1.1.7
   LL-2_6-Diaminopimelate ⇌ meso-2_6-Diaminopimelate  (cytosol)
   Genes: fig|267377.1.peg.917

6. meso-2,6-Diaminoheptanedioate carboxy-lyase, EC 4.1.1.20
   H + meso-2_6-Diaminopimelate → CO2 + L-Lysine  (cytosol)
   Genes: fig|267377.1.peg.1200

7. UDP-N-acetylmuramoyl-L-alanyl-D-glutamate:meso-2,6-, EC 6.3.2.13
   ATP + meso-2_6-Diaminopimelate + UDP-N-acetylmuramoyl-L-alanyl-D-glutamate → H + Phosphate + ADP + UDP-N-acetylmuramoyl-L-alanyl-D-gamma-glutamyl-meso-2-6-diaminopimelate  (cytosol)
   Genes: unknown gene

8. UDP-N-acetylmuramoyl-L-alanyl-D-glutamyl-meso-2,6-, EC 6.3.2.10, 6.3.2.15
   ATP + UDP-N-acetylmuramoyl-L-alanyl-D-gamma-glutamyl-meso-2-6-diaminopimelate + Ala-Ala → H + Phosphate + ADP + UDP-N-acetylmuramoyl-L-alanyl-D-glutamyl-6-carboxy-L-lysyl-D-alanyl-_D-alanine  (cytosol)
   Genes: unknown gene

Genes: fig|267377.1.peg.917, fig|267377.1.peg.1200, fig|267377.1.peg.350, fig|267377.1.peg.1072, fig|267377.1.peg.923

Subsystem: Lysine biosynthesis